One subsystem of AGORA2 Staphylococcus aureus subsp aureus 21340, a genome-scale metabolic model of Staphylococcus aureus subsp aureus 21340, version 2.01: 5 reactions and 6 genes.

1. 8-amino-7-oxononanoate synthase, EC 2.3.1.47
   L-alanine + H+ + Pimeloyl-CoA <=> 8-Amino-7-oxononanoate + CO2 + CoA  (cytosol)

2. adenosylmethionine-8-amino-7-oxononanoate transaminase, EC 2.6.1.62
   8-Amino-7-oxononanoate + S-Adenosyl-L-methionine <=> S-Adenosyl-4-methylthio-2-oxobutanoate + 7,8-Diaminononanoate  (cytosol)
   Genes: 904771.3.2315.peg

3. dethiobiotin synthase, EC 6.3.3.3
   ATP + CO2 + 7,8-Diaminononanoate => ADP + Dethiobiotin + 3 H+ + phosphate  (cytosol)
   Genes: 904771.3.2314.peg

4. Biotin synthase, EC 2.8.1.6
   S-Adenosyl-L-methionine + Dethiobiotin + Sulfur => Biotin + 5-Deoxyadenosine + H+ + L-methionine  (cytosol)
   Genes: 904771.3.2316.peg

5. biotin-carboxyl-carrier-protein:carbon-dioxide ligase (ADP-forming)
   Holocarboxylase (biotin covalent bound to Lys residue of apoC) + ATP + Bicarbonate => ADP + Carboxybiotin-carboxyl-carrier protein + H+ + phosphate  (cytosol)
   Genes: unknown gene and SA21340_RS13320 and SA21340_RS13670 and SA21340_RS13325

Genes: 904771.3.2315.peg, SA21340_RS13320, SA21340_RS13670, SA21340_RS13325, 904771.3.2316.peg, 904771.3.2314.peg

Subsystem: Biotin metabolism